# Naphthalene degradation - Mycobacterium tuberculosis Beijing/NITR203
KEGG pathway mtj00626
Organism: Mycobacterium tuberculosis Beijing/NITR203 (Prokaryotes > Bacteria > Actinomycetota > Mycobacterium)
Genes are placed on KEGG's reference pathway by orthology. The organism may not use every step.
Class: Metabolism > Xenobiotics biodegradation and metabolism

## Reactions
1-Hydroxymethylnaphthalene => 1-Naphthaldehyde. 1-Hydroxymethylnaphthalene + NAD+ <=> 1-Naphthaldehyde + NADH + H+ (R06917, EC 1.1.1.1). Catalysed by alcohol dehydrogenase: J112_00905, J112_08215; S-(hydroxymethyl)glutathione dehydrogenase / alcohol dehydrogenase: J112_04095; alcohol dehydrogenase, propanol-preferring: J112_09925.
(2-Naphthyl)methanol => 2-Naphthaldehyde. (2-Naphthyl)methanol + NAD+ <=> 2-Naphthaldehyde + NADH + H+ (R06927, EC 1.1.1.1). Catalysed by alcohol dehydrogenase: J112_00905, J112_08215; S-(hydroxymethyl)glutathione dehydrogenase / alcohol dehydrogenase: J112_04095; alcohol dehydrogenase, propanol-preferring: J112_09925.
